Pentose and glucuronate interconversions in Escherichia coli O111 H8 str CVM9602
Subsystem of AGORA2 Escherichia coli O111 H8 str CVM9602, a genome-scale metabolic model of Escherichia coli O111 H8 str CVM9602, version 2.01. It holds 16 reactions and 17 genes.

- D-ribulose 5-phosphate(2-) ⇌ D-Arabinose 5-phosphate in the cytosol. arabinose-5-phosphate isomerase (EC 5.3.1.13), encoded by BC49_RS00780 or BC49_RS20720.
- D-Altronate → 2-Dehydro-3-deoxy-D-gluconate + H2O in the cytosol. altronate hydrolase (EC 4.2.1.7), encoded by BC49_RS15730.
- 2-Dehydro-3-deoxy-D-gluconate + ATP → 2-Dehydro-3-deoxy-D-gluconate 6-phosphate + ADP + H+ in the cytosol. 2-dehydro-3-deoxygluconokinase (EC 2.7.1.178, 2.7.1.45), encoded by BC49_RS18600.
- L-arabinose ⇌ L-Ribulose in the cytosol. L-arabinose isomerase (EC 5.3.1.4), encoded by BC49_RS24195.
- D-glucuronate ⇌ D-Fructuronate in the cytosol. glucuronate isomerase (D-glucuronate) (EC 5.3.1.12), encoded by BC49_RS15735.
- D-Mannonate + NAD+ ⇌ D-Fructuronate + H+ + NADH in the cytosol. Mannonate oxidoreductase (EC 1.1.1.57), encoded by BC49_RS10615 or BC49_RS04935.
- D-Galacturonate ⇌ D-Tagaturonate in the cytosol. glucuronate isomerase (D-galacturonate) (EC 5.3.1.12), encoded by BC49_RS15735.
- D-Altronate + NAD+ ⇌ H+ + NADH + D-Tagaturonate in the cytosol. tagaturonate reductase (EC 1.1.1.58), encoded by BC49_RS10475.
- 3-keto-L-gulonate-6-phosphate + H+ → CO2 + L-Xylulose 5-phosphate in the cytosol. 3-keto-L-gulonate 6-phosphate decarboxylase (EC 4.1.1.85), encoded by BC49_RS14500.
- L-Ribulose 5-phosphate ⇌ L-Xylulose 5-phosphate in the cytosol. L-ribulose-5-phosphate 3-epimerase (EC 5.1.3.22, 5.-.-.-), encoded by 1165942.3.2109_37.peg or 1165942.3.3232_38.peg.
- D-Mannonate → 2-Dehydro-3-deoxy-D-gluconate + H2O in the cytosol. D-mannonate hydrolyase (EC 4.2.1.8), encoded by BC49_RS04930.
- L-Ribulose 5-phosphate ⇌ D-xylulose 5-phosphate(2-) in the cytosol. L-ribulose-phosphate 4-epimerase (EC 5.1.3.4), encoded by BC49_RS24200.
- ATP + L-xylulose ⇌ ADP + H+ + L-Xylulose 1-phosphate in the cytosol. Rhamnulokinase (EC 2.7.1.5), encoded by BC49_RS16375.
- aldehydo-D-xylose ⇌ D-xylulose in the cytosol. xylose isomerase (EC 5.3.1.5), encoded by BC49_RS18385.
- 3-dehydro-L-gulonate + NADP+ ⇌ (4R,5S)-4,5,6-trihydroxy-2,3-dioxohexanoate + H+ + NADPH in the cytosol. 3-Dehydro-L-gulonate:NAD+ 2-oxidoreductase (EC 1.1.1.130), encoded by BC49_RS18330.
- (4R,5S)-4,5,6-trihydroxy-2,3-dioxohexanoate + H+ + NADH → 3-dehydro-L-gulonate + NAD+ in the cytosol. 2,3 dioxo-L-gulonate reductase (EC 1.1.1.-), encoded by BC49_RS18330.

Genes: BC49_RS18330, BC49_RS00780, BC49_RS20720, BC49_RS15730, BC49_RS24195, BC49_RS18600, BC49_RS15735, BC49_RS14500, BC49_RS10615, BC49_RS04935, BC49_RS04930, 1165942.3.2109_37.peg, 1165942.3.3232_38.peg, BC49_RS24200, BC49_RS16375, BC49_RS10475, BC49_RS18385